Pyruvate Alanine Serine Interconversions in Streptomyces coelicolor A3(2)
Subsystem of Streptomyces coelicolor A3(2) SEED model (ModelSEED/ProjectNotebooks), a genome-scale metabolic model of Streptomyces coelicolor A3(2). It holds 4 reactions and 3 genes.

1. L-Alanine:NAD+ oxidoreductase (deaminating), EC 1.4.1.1
   H2O + NAD + L-Alanine <=> NADH + NH3 + Pyruvate + H+  (cytosol)
   Genes: peg.1740

2. L-Alanine:3-oxopropanoate aminotransferase, EC 2.6.1.18
   L-Alanine + 3-Oxopropanoate <=> Pyruvate + beta-Alanine  (cytosol)
   Genes: peg.5604

3. L-Alanine:3-oxopropanoate aminotransferase, EC 2.6.1.18
   L-Alanine + 3-Oxo-2-methylpropanoate <=> Pyruvate + L-3-Amino-isobutyrate  (cytosol)
   Genes: peg.5604

4. L-serine ammonia-lyase, EC 4.3.1.17
   L-Serine => NH3 + Pyruvate  (cytosol)
   Genes: peg.5421